A KEGG organism pathway
Organism: Buchnera aphidicola JF99 (Acyrthosiphon pisum) (Prokaryotes > Bacteria > Enterobacteria > Buchnera)
Projected from a reference pathway through KEGG orthologs, so not all of it need apply to this organism.

Reaction sequence 1
Step 1: Pyruvate + Thiamin diphosphate => 2-(alpha-Hydroxyethyl)thiamine diphosphate. Pyruvate + Thiamin diphosphate <=> 2-(alpha-Hydroxyethyl)thiamine diphosphate + CO2 (R00014, EC 1.2.4.1). Catalysed by pyruvate dehydrogenase E1 component: aceE (CWS_01075).
Step 2: 2-(alpha-Hydroxyethyl)thiamine diphosphate + Enzyme N6-(lipoyl)lysine <=> [Dihydrolipoyllysine-residue acetyltransferase] S-acetyldihydrolipoyllysine + Thiamin diphosphate (R03270, EC 1.2.4.1). Catalysed by pyruvate dehydrogenase E1 component: aceE.
Step 3: [Dihydrolipoyllysine-residue acetyltransferase] S-acetyldihydrolipoyllysine => Acetyl-CoA + Enzyme N6-(dihydrolipoyl)lysine. Acetyl-CoA + Enzyme N6-(dihydrolipoyl)lysine <=> CoA + [Dihydrolipoyllysine-residue acetyltransferase] S-acetyldihydrolipoyllysine (R02569, EC 2.3.1.12). Catalysed by pyruvate dehydrogenase E2 component (dihydrolipoyllysine-residue acetyltransferase): CWS_01080.
  Alternative to steps 1-3: Pyruvate => Acetyl-CoA. Pyruvate + CoA + NAD+ <=> Acetyl-CoA + CO2 + NADH + H+ (R00209, EC 1.2.1.104). Catalysed by pyruvate dehydrogenase E1 component: aceE; dihydrolipoyl dehydrogenase: CWS_01085; pyruvate dehydrogenase E2 component (dihydrolipoyllysine-residue acetyltransferase): CWS_01080.
Step 4: Enzyme N6-(dihydrolipoyl)lysine <=> Enzyme N6-(lipoyl)lysine. Enzyme N6-(dihydrolipoyl)lysine + NAD+ <=> Enzyme N6-(lipoyl)lysine + NADH + H+ (R07618, EC 1.8.1.4). Catalysed by dihydrolipoyl dehydrogenase: CWS_01085.

Reaction sequence 2
Step 1: Octanoyl-[acp] => [Lipoyl-carrier protein E2]-N6-octanoyl-L-lysine. Octanoyl-[acp] + Lipoyl-carrier protein E2 <=> [Lipoyl-carrier protein E2]-N6-octanoyl-L-lysine + Acyl-carrier protein (R12427, EC 2.3.1.181). Catalysed by lipoyl(octanoyl) transferase: CWS_01395.
Step 2: [Lipoyl-carrier protein E2]-N6-octanoyl-L-lysine => Enzyme N6-(dihydrolipoyl)lysine. [Lipoyl-carrier protein E2]-N6-octanoyl-L-lysine + [Fe-S] cluster scaffold protein carrying a [4Fe-4S]2+ cluster + 2 S-Adenosyl-L-methionine + 2 Reduced [2Fe-2S] ferredoxin + 8 H+ <=> Enzyme N6-(dihydrolipoyl)lysine + [Fe-S] cluster scaffold protein + 2 Hydrogen sulfide + 4 Fe2+ + 2 L-Methionine + 2 5'-Deoxyadenosine + 2 Oxidized [2Fe-2S] ferredoxin (R12423, EC 2.8.1.8). Catalysed by lipoyl synthase: CWS_01400.
Step 3: From the substrate of step 1: Octanoyl-[acp] => [Glycine cleavage system H]-N6-octanoyl-L-lysine. Octanoyl-[acp] + Glycine cleavage system H <=> [Glycine cleavage system H]-N6-octanoyl-L-lysine + Acyl-carrier protein (R12428, EC 2.3.1.181). Catalysed by lipoyl(octanoyl) transferase: CWS_01395.
Step 4: [Glycine cleavage system H]-N6-octanoyl-L-lysine => Dihydrolipoylprotein. [Glycine cleavage system H]-N6-octanoyl-L-lysine + [Fe-S] cluster scaffold protein carrying a [4Fe-4S]2+ cluster + 2 S-Adenosyl-L-methionine + 2 Reduced [2Fe-2S] ferredoxin + 8 H+ <=> Dihydrolipoylprotein + [Fe-S] cluster scaffold protein + 2 Hydrogen sulfide + 4 Fe2+ + 2 L-Methionine + 2 5'-Deoxyadenosine + 2 Oxidized [2Fe-2S] ferredoxin (R12424, EC 2.8.1.8). Catalysed by lipoyl synthase: CWS_01400.

Further reactions
  Dihydrolipoylprotein <=> Lipoylprotein. Dihydrolipoylprotein + NAD+ <=> Lipoylprotein + NADH + H+ (R03815, EC 1.8.1.4). Catalysed by dihydrolipoyl dehydrogenase: CWS_01085.
  2-Oxoglutarate + Thiamin diphosphate => 3-Carboxy-1-hydroxypropyl-ThPP. 2-Oxoglutarate + Thiamin diphosphate <=> 3-Carboxy-1-hydroxypropyl-ThPP + CO2 (R00621, EC 1.2.4.2). Catalysed by 2-oxoglutarate dehydrogenase E1 component: sucA (CWS_01570).
  3-Carboxy-1-hydroxypropyl-ThPP + Enzyme N6-(lipoyl)lysine <=> [Dihydrolipoyllysine-residue succinyltransferase] S-succinyldihydrolipoyllysine + Thiamin diphosphate (R03316, EC 1.2.4.2). Catalysed by 2-oxoglutarate dehydrogenase E1 component: sucA.
  [Dihydrolipoyllysine-residue succinyltransferase] S-glutaryldihydrolipoyllysine => Enzyme N6-(dihydrolipoyl)lysine + Glutaryl-CoA. Glutaryl-CoA + Enzyme N6-(dihydrolipoyl)lysine <=> CoA + [Dihydrolipoyllysine-residue succinyltransferase] S-glutaryldihydrolipoyllysine (R02571, EC 2.3.1.61). Catalysed by 2-oxoglutarate dehydrogenase E2 component (dihydrolipoamide succinyltransferase): CWS_01575.
  [Dihydrolipoyllysine-residue succinyltransferase] S-succinyldihydrolipoyllysine => Succinyl-CoA + Enzyme N6-(dihydrolipoyl)lysine. Succinyl-CoA + Enzyme N6-(dihydrolipoyl)lysine <=> CoA + [Dihydrolipoyllysine-residue succinyltransferase] S-succinyldihydrolipoyllysine (R02570, EC 2.3.1.61). Catalysed by 2-oxoglutarate dehydrogenase E2 component (dihydrolipoamide succinyltransferase): CWS_01575.

This pathway is Lipoic acid metabolism - Buchnera aphidicola JF99 (Acyrthosiphon pisum).
KEGG pathway bajc00785
Class: Metabolism > Metabolism of cofactors and vitamins

Modules complete in this genome
  Pyruvate oxidation, pyruvate => acetyl-CoA (M00307)
  Lipoic acid biosynthesis, plants and bacteria, octanoyl-ACP => dihydrolipoyl-E2/H (M00881)
